AGORA2 Clostridioides difficile M120: Purine catabolism
Organism: Clostridioides difficile M120
15 reactions and 28 genes.

1. 5aizc decarboxylase (5AIZCDC), EC 4.1.1.21
   5-amino-1-(5-phospho-D-ribosyl)imidazole-4-carboxylate + H+ -> 5-amino-1-(5-phospho-D-ribosyl)imidazole + CO2  (cytosol)
   Genes: (CDIFFM120_RS01800 and unknown gene) or CDIFFM120_RS01800
   MetaNetX MNXR81638

2. 5-Hydroxyisourate amidohydrolase (5HISAH)
   5-Hydroxyisourate + H2O <-> 5-Hydroxy-2-oxo-4-ureido-2,5-dihydro-1H-imidazole-5-carboxylate + H+  (cytosol)
   Genes: WP_003420051.1 or CDIFFM120_RS08440

3. 2-oxo-4-hydroxy-4-carboxy-5-ureidoimidazoline decarboxylase (ALLTNS), EC 4.1.1.97
   5-Hydroxy-2-oxo-4-ureido-2,5-dihydro-1H-imidazole-5-carboxylate + H+ -> Allantoin + CO2  (cytosol)
   Genes: WP_003416436.1
   MetaNetX MNXR81788

4. Adenosine Deaminase (ADA), EC 3.5.4.4
   Adenosine + H2O + H+ -> Inosine + Ammonium  (cytosol)
   Genes: WP_003423667.1 or CDIFFM120_RS09600
   Rhea 24411; KEGG R01560; MetaNetX MNXR95432

5. Purine-Nucleoside Phosphorylase (Inosine) (PUNP5), EC 2.4.2.1, 2.4.2.15
   Inosine + phosphate <-> Hypoxanthine + alpha-D-Ribose 1-phosphate  (cytosol)
   Genes: (CDIFFM120_RS06810 or CDIFFM120_RS06715) or (WP_003419231.1_B or WP_003419231.1_A) or WP_074047077.1
   Rhea 27649; KEGG R01863; MetaNetX MNXR103347

6. Purine-Nucleoside Phosphorylase (Deoxyinosine) (PUNP6), EC 2.4.2.1, 2.4.2.4
   Deoxyinosine + phosphate <-> 2-Deoxy-D-ribose 1-phosphate + Hypoxanthine  (cytosol)
   Genes: (CDIFFM120_RS06810 or CDIFFM120_RS06715) or (WP_003419231.1_B or WP_003419231.1_A)
   Rhea 27753; KEGG R02748; MetaNetX MNXR103348

7. Purine-Nucleoside Phosphorylase (Deoxyadenosine) (PUNP2), EC 2.4.2.1
   2-deoxyadenosine + phosphate <-> 2-Deoxy-D-ribose 1-phosphate + Adenine  (cytosol)
   Genes: (CDIFFM120_RS06810 or CDIFFM120_RS06715) or (WP_003419231.1_B or WP_003419231.1_A)
   Rhea 27745; KEGG R02557; MetaNetX MNXR103344

8. Purine-Nucleoside Phosphorylase (Deoxyguanosine) (PUNP4), EC 2.4.2.1, 2.4.2.4
   Deoxyguanosine + phosphate <-> 2-Deoxy-D-ribose 1-phosphate + Guanine  (cytosol)
   Genes: (CDIFFM120_RS06715 or CDIFFM120_RS06810) or (WP_003419231.1_A or WP_003419231.1_B)
   Rhea 27741; KEGG R01969; MetaNetX MNXR103346

9. Guanine Deaminase (GUAD), EC 3.5.4.3
   Guanine + H2O + H+ -> Ammonium + Xanthine  (cytosol)
   Genes: (CDIFFM120_RS11340 or CDIFFM120_RS16775) or (CDIFFM120_RS09600 or WP_003423667.1)
   Rhea 14668; KEGG R01676; MetaNetX MNXR100464

10. xanthine phosphoribosyltransferase (XPPT), EC 2.4.2.22, 2.4.2.8
   5-Phospho-alpha-D-ribose 1-diphosphate + Xanthine -> Diphosphate + Xanthosine 5-phosphate  (cytosol)
   Genes: (CDIFFM120_RS14470 or CDIFFM120_RS17060) or (WP_003423114.1 or CDIFFM120_RS12610)
   KEGG R02142; MetaNetX MNXR105243

11. Xanthine:NAD+ Oxidoreductase (r0502), EC 1.17.1.4
   H2O + NAD+ + Xanthine -> H+ + NADH + Urate  (cytosol)
   Genes: (CDIFFM120_RS11295 or CDIFFM120_RS11330) and (CDIFFM120_RS16755 or CDIFFM120_RS11365) and (CDIFFM120_RS11370 or CDIFFM120_RS11335 or CDIFFM120_RS16755)
   MetaNetX MNXR5348

12. Urate-3-ribonucleoside:orthophosphate D-ribosyltransferase (URNRT)
   phosphate + Urate-3-ribonucleoside <-> alpha-D-Ribose 1-phosphate + Urate  (cytosol)
   Genes: WP_003419232.1_B or CDIFFM120_RS06815 or CDIFFM120_RS06720 or WP_003419232.1_A

13. Purine nucleoside:orthophosphate ribosyltransferase (PNSDOPRT)
   Nebularine + phosphate <-> Purine + alpha-D-Ribose 1-phosphate  (cytosol)
   Genes: WP_003419231.1_B or WP_003419231.1_A

14. Purine-Nucleoside Phosphorylase (Guanosine) (PUNP3), EC 2.4.2.1, 2.4.2.15
   Guanosine + phosphate <-> Guanine + alpha-D-Ribose 1-phosphate  (cytosol)
   Genes: (CDIFFM120_RS06715 or CDIFFM120_RS06810) or (WP_003419231.1_A or WP_003419231.1_B) or WP_074047077.1
   Rhea 13236; KEGG R02147; MetaNetX MNXR103345

15. 5-Nucleotidase (IMP) (NTD11), EC 3.1.3.5, 3.1.3.99
   H2O + IMP -> Inosine + phosphate  (cytosol)
   Genes: CDIFFM120_RS13715
   Rhea 27721; KEGG R01126; MetaNetX MNXR102030

Genes: CDIFFM120_RS01800, WP_003420051.1, CDIFFM120_RS08440, WP_003423667.1, CDIFFM120_RS09600, WP_003416436.1, CDIFFM120_RS11340, CDIFFM120_RS16775, CDIFFM120_RS13715, WP_003419231.1_B, WP_003419231.1_A, CDIFFM120_RS06810, CDIFFM120_RS06715, WP_074047077.1, WP_003419232.1_B, CDIFFM120_RS06815, CDIFFM120_RS06720, WP_003419232.1_A, CDIFFM120_RS14470, CDIFFM120_RS17060, WP_003423114.1, CDIFFM120_RS12610, CDIFFM120_RS11295, CDIFFM120_RS11330, CDIFFM120_RS16755, CDIFFM120_RS11365, CDIFFM120_RS11370, CDIFFM120_RS11335